Phenylalanine metabolism in Streptococcus gordonii
Subsystem of 1302.322 (emmamglass/ProbioticsAndWomensHealth), a genome-scale metabolic model of Streptococcus gordonii. It holds 11 reactions and 16 genes.
The model file names no subsystems; reactions are grouped by the subsystem or pathway that their identifiers have in BiGG, VMH, KEGG or MetaCyc, so a group may be only a fragment of its pathway.
The model names genes by KEGG entries, such as bapi:BBC0122_000750. These are probably homologs, not this organism's own genes.

reaction | equation | compartment | EC | gene rule | PMID
N-Benzoylglycine amidohydrolase | Hippurate + H2O <-> Glycine + Benzoate | cytosol | 3.5.1.32 | bapi:BBC0122_000750 | -
2,3-Dehydroadipyl-Coa Hydratase | (3S)-3-Hydroxyadipyl-CoA <-> 5-Carboxy-2-pentenoyl-CoA + H2O | cytosol | 4.2.1.17 | dex:HWD60_13890 | -
2-phenylacetamide amidohydrolase | 2-Phenylacetamide + H2O + H+ <-> NH3 + PACT | cytosol | 3.5.1.4 | fbt:D770_25305 or lagg:B0E33_10030 or vei:Veis_0353 | -
Phenylacetate-Coa Ligase | PACT + ATP + CoA -> Phenylacetyl-CoA + PPi + AMP + 2 H+ | cytosol | 6.2.1.30 | dov:DSCO28_35770 or dba:Dbac_1405 or dwd:DSCW_47150 or dalk:DSCA_28400 | -
R09840 | H2O + Phenylacetyl-CoA -> 2-phenylacetate + CoA + H+ | cytosol | 3.1.2.- | laz:A8A57_10345 | -
Phenylacetyl-Coa:Oxygen Oxidoreductase (1,2-Epoxidizing) | NADPH + O2 + H+ + Phenylacetyl-CoA -> 2-(1,2-Epoxy-1,2-dihydrophenyl)acetyl-CoA + H2O + NADP | cytosol | 1.14.13.149 | pof:GS400_12190 | -
Caffeoyl-CoA O-methyltransferase | Caffeoyl-CoA + S-Adenosyl-L-methionine <-> Feruloyl-CoA + S-Adenosyl-homocysteine + H+ | cytosol | 2.1.1.104 | bce:BC4378 | -
Acetaldehyde Dehydrogenase (Acetylating) | NAD + CoA + Acetaldehyde <-> NADH + Acetyl-CoA + H+ | cytosol | 1.2.1.10 | sgo:SGO_0113 | -
Phenylalanine Transaminase | L-Glutamate + Phenylpyruvate <-> 2-Oxoglutarate + L-Phenylalanine | cytosol | 2.6.1.1, 2.6.1.5, 2.6.1.57 | sgo:SGO_1411 or mdv:C5Q96_00430 | -
2-hydroxy-6-ketononotrienedioate hydrolase | 2-Hydroxy-6-ketononatrienedioate + H2O -> Oxopent-4-enoate + H+ + Fumarate | cytosol | 3.7.1.-, 3.7.1.14 | bww:bwei_1512 | -
2-Hydroxy-6-Oxonona-2,4-Diene-1,9-Dioate Succinylhydrolase | 2-Hydroxy-6-oxonona-2,4-diene-1,9-dioate + H2O -> Succinate + H+ + Oxopent-4-enoate | cytosol | 3.7.1.-, 3.7.1.14 | bww:bwei_1512 | -